One subsystem of 638_or_mb1_mdr_rdr_dp_mb2_lib_bz_fix (JorgeAEP/JorgeEspejel_MasterThesis), a genome-scale metabolic model of an organism or community that the file does not name: 5 reactions and 3 genes.
The model file names no subsystems; reactions are grouped by the subsystem or pathway that their identifiers have in BiGG, VMH, KEGG or MetaCyc, so a group may be only a fragment of its pathway.

reaction | equation | compartment | EC | gene rule | PMID
Alpha-N-arabinofuranosidase | Alpha-L-Arabinan (3 subunits) + 2 H2O => 3 L-Arabinose | extracellular space | - | PIEJJB_02893 | -
D-arabinitol transport in via proton symporter | D-Arabitol [extracellular space] + H+ [extracellular space] => D-Arabitol [cytosol] + H+ [cytosol] | several | - | PIEJJB_01678 | -
D-arabitol dehydrogenase | D-Arabitol + NAD+ <=> H+ + NADH + D-Xylulose | cytosol | 1.1.1.11 | - | -
Ribitol transport in via proton symporter | H+ [extracellular space] + Ribitol [extracellular space] => H+ [cytosol] + Ribitol [cytosol] | several | - | PIEJJB_01678 | -
Ribitol dehydrogenase | NAD+ + Ribitol <=> H+ + NADH + D-Ribulose | cytosol | 1.1.1.56 | PIEJJB_01431 | -

Genes: PIEJJB_02893, PIEJJB_01678, PIEJJB_01431

Subsystem: Pentose and glucuronate interconversions